ThominisUnknown (maureencarey/paradigm): Selenoamino acid metabolism
Organism: an organism or community that the file does not name
4 reactions and 2 genes.
The model file names no subsystems; reactions are grouped by the subsystem or pathway that their identifiers have in BiGG, VMH, KEGG or MetaCyc, so a group may be only a fragment of its pathway.

- ATP + H2O + Selenomethionine => Phosphate + Diphosphate + Se-Adenosylselenomethionine in the cytoplasm. Selenomethionine adenosyltransferase (EC 2.5.1.6), encoded by THOM_3143-t26_1-p1. Rhea 31211, 31212; KEGG R04771; MetaNetX MNXR104321.
- 6 Reduced ferredoxin + Selenite => 6 Oxidized ferredoxin + 3 H2O + 6 H+ + Selenide in the cytoplasm. Selenite:ferredoxin oxidoreductase, cytosol (EC 1.8.7.1), no gene assigned. KEGG R03600; MetaNetX MNXR104324.
- ATP + H2O + Selenide => AMP + Phosphate + Selenophosphate in the cytoplasm. Selenophosphate synthase (EC 2.7.9.3), encoded by THOM_1420. Rhea 18739, 18740; KEGG R03595; MetaNetX MNXR104322.
- ATP + H2O + Selenide => AMP + 2 H+ + Phosphate + Selenophosphate in the cytoplasm. Selenophosphate synthase (EC 2.7.9.3), encoded by THOM_1420. Rhea 18739, 18740; KEGG R03595; MetaNetX MNXR104322.

Genes: THOM_3143-t26_1-p1, THOM_1420